One subsystem of AGORA2 Bacteroides vulgatus dnLKV7, a genome-scale metabolic model of Bacteroides vulgatus dnLKV7, version 2.01: 8 reactions and 47 genes.

reaction | equation | compartment | EC | gene rule | PMID
alpha-L-fucoside fucohydrolase | alpha-L-Fucoside + Water <=> L-fucose + alcohol | cytosol | - | C800_RS14780 or C800_RS05945 or WP_008782201.1 or C800_RS11160 | -
Acylneuraminyl hydrolase | N-acetylneuraminate + GT1b <=> GQ1 + Water | cytosol | - | C800_RS09415 or WP_016271788.1 or WP_016270839.1 | -
Acylneuraminyl hydrolase | N-acetylneuraminate + D-galactosyl-N-acylsphingosine + proton <=> N-Acetylneuraminyl-Galactosylceramide + Water | cytosol | - | C800_RS09415 or WP_016271788.1 or WP_016270839.1 | -
beta-D-mannoside mannohydrolase | beta-D-Mannoside + Water <=> D-Mannose + ROH | cytosol | - | C800_RS10560 or WP_012056032.1 | -
D-Glucoside glucohydrolase | D-Glucoside + Water <=> D-glucose + ROH | cytosol | 3.2.1.20, 3.2.1.22 | C800_RS10560 or WP_012056032.1 | -
Acyl-CoA:beta-D-galactoside 6-acetyltransferase | Acetyl-CoA + beta-D-Galactoside <=> 6-Acetyl-beta-D-galactoside + Coenzyme A | cytosol | - | WP_016271928.1 | -
D-Galactosyl-N-acetyl-D-galactosaminyl-(N-acetylneuraminyl)-D- galactosyl-D-glucosylceramide galactohydrolase | ganglioside GM1 + Water <=> N-Acetyl-D-galactosaminyl-1,4-beta-N-acetylneuraminyl-2,3-alpha-D- galactosyl-1,4-beta-D-glucosylceramide + D-Galactose | cytosol | - | C800_RS17160 or C800_RS17130 or C800_RS01695 or WP_016270882.1 or C800_RS01010 or WP_016271657.1 or C800_RS03530 or C800_RS07685 or C800_RS12075 or C800_RS07465 or C800_RS01005 or WP_016270403.1 or C800_RS04030 or C800_RS14985 or C800_RS06235 or C800_RS10585 or C800_RS17125 or C800_RS09110 or C800_RS07545 or WP_005840275.1 or C800_RS05930 or WP_032935091.1 or WP_012056027.1 or C800_RS09210 or C800_RS14775 or C800_RS03540 or WP_032935106.1 or WP_032934984.1 or C800_RS09120 or C800_RS09115 or WP_016271131.1 or C800_RS16075 or C800_RS07560 or WP_032935290.1 or WP_011964771.1 | -
UDP-alpha-D-galactose:D-galactosyl-(1->4)-beta-D-glucosyl-R 3-beta-galactosyltransferase | D-Galactosyl-1,4-beta-D-glucosyl-R + UDP-D-galactose(2-) <=> D-Galactosyl-1,3-beta-D-galactosyl-1,4-beta-D-glucosyl-R + proton + UDP | cytosol | - | C800_RS08560 or WP_005845811.1 | -

Subsystem: N-glycan degradation